# Biosynthesis of nucleotide sugars - Trichoplax adhaerens (placozoan)
KEGG pathway tad01250
Organism: Trichoplax adhaerens (placozoan) (Eukaryotes > Animals > other Eumetazoa > Placozoans)
The steps and any description are KEGG's general ones. This genome's genes are matched to them by orthology.
Class: Pathway map

UDP-GlcNAc biosynthesis, eukaryotes, Fru-6P => UDP-GlcNAc (module M00892, complete in this genome)
1) D-Fructose 6-phosphate => D-Glucosamine 6-phosphate. L-Glutamine + D-Fructose 6-phosphate <=> L-Glutamate + D-Glucosamine 6-phosphate (R00768, EC 2.6.1.16). Catalysed by glutamine---fructose-6-phosphate transaminase (isomerizing): TRIADDRAFT_49689.
2) D-Glucosamine 6-phosphate => N-Acetyl-D-glucosamine 6-phosphate. Acetyl-CoA + D-Glucosamine 6-phosphate <=> CoA + N-Acetyl-D-glucosamine 6-phosphate (R02058, EC 2.3.1.4). Catalysed by glucosamine-phosphate N-acetyltransferase: TRIADDRAFT_33438.
3) N-Acetyl-D-glucosamine 6-phosphate <=> N-Acetyl-alpha-D-glucosamine 1-phosphate (R08193, EC 5.4.2.3). Catalysed by phosphoacetylglucosamine mutase: TRIADDRAFT_28324.
4) N-Acetyl-alpha-D-glucosamine 1-phosphate => UDP-N-acetyl-alpha-D-glucosamine. UTP + N-Acetyl-alpha-D-glucosamine 1-phosphate <=> Diphosphate + UDP-N-acetyl-alpha-D-glucosamine (R00416, EC 2.7.7.23). Catalysed by UDP-N-acetylglucosamine/UDP-N-acetylgalactosamine diphosphorylase: TRIADDRAFT_20208.

UDP-Glc biosynthesis, Glc => UDP-Glc (module M00549, complete in this genome)
1) alpha-D-Glucose => alpha-D-Glucose 6-phosphate. ATP + alpha-D-Glucose <=> ADP + alpha-D-Glucose 6-phosphate (R01786, EC 2.7.1.1). Catalysed by hexokinase: TRIADDRAFT_50939.
2) alpha-D-Glucose 6-phosphate => D-Glucose 1-phosphate. D-Glucose 1-phosphate <=> alpha-D-Glucose 6-phosphate (R00959, EC 5.4.2.2). Catalysed by phosphoglucomutase: TRIADDRAFT_29275; phosphoglucomutase / phosphopentomutase: TRIADDRAFT_26086.
3) D-Glucose 1-phosphate => UDP-glucose. UTP + D-Glucose 1-phosphate <=> Diphosphate + UDP-glucose (R00289, EC 2.7.7.9). Catalysed by UTP--glucose-1-phosphate uridylyltransferase: TRIADDRAFT_32175.

GDP-Man biosynthesis, Man => GDP-Man (module M01015, complete in this genome)
1) D-Mannose => D-Mannose 6-phosphate. ATP + D-Mannose <=> ADP + D-Mannose 6-phosphate (R01326, EC 2.7.1.1). Catalysed by hexokinase: TRIADDRAFT_50939.
2) D-Mannose 6-phosphate <=> D-Mannose 1-phosphate (R01818, EC 5.4.2.8). Catalysed by phosphomannomutase: TRIADDRAFT_52968.
3) D-Mannose 1-phosphate => GDP-mannose. GTP + D-Mannose 1-phosphate <=> Diphosphate + GDP-mannose (R00885, EC 2.7.7.13). Catalysed by mannose-1-phosphate guanylyltransferase: TRIADDRAFT_22620, TRIADDRAFT_33563.

UDP-Gal biosynthesis, Gal => UDP-Gal (module M00554, complete in this genome)
1) alpha-D-Galactose => alpha-D-Galactose 1-phosphate. ATP + alpha-D-Galactose <=> ADP + alpha-D-Galactose 1-phosphate (R01092, EC 2.7.1.6). Catalysed by galactokinase: TRIADDRAFT_53667.
2) alpha-D-Galactose 1-phosphate => UDP-alpha-D-galactose. UDP-glucose + alpha-D-Galactose 1-phosphate <=> D-Glucose 1-phosphate + UDP-alpha-D-galactose (R00955, EC 2.7.7.12). Catalysed by UDPglucose--hexose-1-phosphate uridylyltransferase: TRIADDRAFT_30823.

GDP-L-Fuc biosynthesis, GDP-Man => GDP-L-Fuc (module M01016, complete in this genome)
1) GDP-mannose => GDP-4-dehydro-6-deoxy-D-mannose. GDP-mannose <=> GDP-4-dehydro-6-deoxy-D-mannose + H2O (R00888, EC 4.2.1.47). Catalysed by GDPmannose 4,6-dehydratase: TRIADDRAFT_50808, TRIADDRAFT_55349.
2) GDP-4-dehydro-6-deoxy-D-mannose => GDP-L-fucose. GDP-L-fucose + NADP+ <=> GDP-4-dehydro-6-deoxy-D-mannose + NADPH + H+ (R05692, EC 1.1.1.271). Catalysed by GDP-L-fucose synthase: TRIADDRAFT_14880.

GDP-L-Fuc biosynthesis, L-Fuc => GDP-L-Fuc (module M01001, complete in this genome)
1) L-Fucose => L-Fucose 1-phosphate. ATP + L-Fucose <=> ADP + L-Fucose 1-phosphate (R03161, EC 2.7.1.52). Catalysed by fucokinase: TRIADDRAFT_55543, TRIADDRAFT_55544.
2) L-Fucose 1-phosphate => GDP-L-fucose. GTP + L-Fucose 1-phosphate <=> Diphosphate + GDP-L-fucose (R01951, EC 2.7.7.30). Catalysed by fucose-1-phosphate guanylyltransferase: TRIADDRAFT_24800.

UDP-Xyl/L-Ara biosynthesis, UDP-Glc => UDP-Xyl => UDP-L-Ala (module M00997, partly present)
1) UDP-glucose => UDP-glucuronate. UDP-glucose + H2O + 2 NAD+ <=> UDP-glucuronate + 2 NADH + 2 H+ (R00286, EC 1.1.1.22). Catalysed by UDPglucose 6-dehydrogenase: TRIADDRAFT_57391.
2) UDP-glucuronate => UDP-D-xylose. UDP-glucuronate <=> UDP-D-xylose + CO2 (R01384, EC 4.1.1.35). Catalysed by UDP-glucuronate decarboxylase: TRIADDRAFT_29937.
3) UDP-D-xylose <=> UDP-L-arabinose. Reaction R01473. No gene is listed for this step.

Further reactions
D-Fructose 6-phosphate <=> D-Mannose 6-phosphate. D-Mannose 6-phosphate <=> D-Fructose 6-phosphate (R00772, EC 5.3.1.8). Catalysed by mannose-6-phosphate isomerase: TRIADDRAFT_30639.
N-Acetyl-alpha-D-galactosamine 1-phosphate => UDP-N-acetyl-D-galactosamine. UTP + N-Acetyl-alpha-D-galactosamine 1-phosphate <=> Diphosphate + UDP-N-acetyl-D-galactosamine (R10183, EC 2.7.7.83). Catalysed by UDP-N-acetylglucosamine/UDP-N-acetylgalactosamine diphosphorylase: TRIADDRAFT_20208.
N-Acetyl-D-glucosamine => N-Acetyl-D-glucosamine 6-phosphate. ATP + N-Acetyl-D-glucosamine <=> ADP + N-Acetyl-D-glucosamine 6-phosphate (R01201, EC 2.7.1.59). Catalysed by N-acetylglucosamine kinase: TRIADDRAFT_58741.
UDP-glucose <=> UDP-alpha-D-galactose (R00291, EC 5.1.3.2). Catalysed by UDP-glucose 4-epimerase: TRIADDRAFT_50469, TRIADDRAFT_57929.
alpha-D-Glucose 6-phosphate <=> D-Fructose 6-phosphate (R13199, EC 5.3.1.9). Catalysed by glucose-6-phosphate isomerase: TRIADDRAFT_19465.
D-Fructose => D-Fructose 6-phosphate. ATP + D-Fructose <=> ADP + D-Fructose 6-phosphate (R00760, EC 2.7.1.1). Catalysed by hexokinase: TRIADDRAFT_50939.
D-Glucosamine => D-Glucosamine 6-phosphate. ATP + D-Glucosamine <=> ADP + D-Glucosamine 6-phosphate (R01961, EC 2.7.1.1). Catalysed by hexokinase: TRIADDRAFT_50939.
N-Acetyl-D-galactosamine => N-Acetyl-alpha-D-galactosamine 1-phosphate. N-Acetyl-D-galactosamine + ATP <=> N-Acetyl-alpha-D-galactosamine 1-phosphate + ADP (R08967, EC 2.7.1.157). Catalysed by N-acetylgalactosamine kinase: TRIADDRAFT_51952.

Modules complete in this genome
UDP-Glc biosynthesis, Glc => UDP-Glc (M00549)
UDP-Gal biosynthesis, Gal => UDP-Gal (M00554)
UDP-GlcNAc biosynthesis, eukaryotes, Fru-6P => UDP-GlcNAc (M00892)
GDP-L-Fuc biosynthesis, GDP-Man => GDP-L-Fuc (M01016)
UDP-GlcNAc biosynthesis, GlcNAc => UDP-GlcNAc (M01003)
GDP-Man biosynthesis, Man => GDP-Man (M01015)
GDP-L-Fuc biosynthesis, L-Fuc => GDP-L-Fuc (M01001)
GDP-Man biosynthesis, Fru-6P => GDP-Man (M01000)
